ARA (lmarmiesse/TIMViz): tRNA charging
Organism: Arabidopsis thaliana
20 reactions and 73 genes.

reaction | equation | compartment | EC | gene rule | PMID
THREONINE--TRNA-LIGASE-RXN | H+ + THR-tRNAs + L-threonine + ATP → diphosphate + AMP + Charged-THR-tRNAs | cytosol | 6.1.1.3 | AT5G26830 or AT1G18130 or AT1G17960 or EMB2761 | -
ISOLEUCINE--TRNA-LIGASE-RXN | H+ + ILE-tRNAs + ATP + L-isoleucine → diphosphate + AMP + Charged-ILE-tRNAs | cytosol | 6.1.1.5 | OVA2 or AT4G10320 or GQT-2807 or GQT-2806 | -
VALINE--TRNA-LIGASE-RXN | H+ + L-valine + ATP + VAL-tRNAs → diphosphate + Charged-VAL-tRNAs + AMP | cytosol | 6.1.1.9 | AT1G27160 or TWN2 or EMB2247 | -
HISTIDINE--TRNA-LIGASE-RXN | H+ + HIS-tRNAs + ATP + L-histidine → diphosphate + Charged-HIS-tRNAs + AMP | cytosol | 6.1.1.21 | AT5G03406 or AT3G02760 or HRS1 | -
ASPARTATE--TRNA-LIGASE-RXN | H+ + ASP-tRNAs + ATP + L-aspartate → diphosphate + Charged-ASP-tRNAs + AMP | cytosol | 6.1.1.12 | AT4G26870 or AT4G33760 or AT4G31180 or GQT-63 | -
TRYPTOPHAN--TRNA-LIGASE-RXN | H+ + L-tryptophan + ATP + TRP-tRNAs → Charged-TRP-tRNAs + diphosphate + AMP | cytosol | 6.1.1.2 | OVA4 or AT3G04600 or GQT-1496 or GQT-1495 or GQT-974 or GQT-688 | -
GLURS-RXN | H+ + L-glutamate + ATP + GLT-tRNAs → diphosphate + AMP + Charged-GLT-tRNAs | cytosol | 6.1.1.17 | ERS or AT5G26710 or ERS or AT5G26710 | -
PROLINE--TRNA-LIGASE-RXN | H+ + PRO-tRNAs + ATP + L-proline → diphosphate + AMP + Charged-PRO-tRNAs | cytosol | 6.1.1.15 | AT3G62120 or OVA6 or AT5G10880 or GQT-2558 | -
GLUTAMINE--TRNA-LIGASE-RXN | H+ + L-glutamine + ATP + GLN-tRNAs → diphosphate + Charged-GLN-tRNAs + AMP | cytosol | 6.1.1.18 | AT5G19720 or GQT-2057 or OVA9 | -
PHENYLALANINE--TRNA-LIGASE-RXN | H+ + L-phenylalanine + ATP + PHE-tRNAs → diphosphate + Charged-PHE-tRNAs + AMP | cytosol | 6.1.1.20 | AT3G58140 or AT1G72550 or AT4G39280 or GQT-855 or GQT-798 | -
GLYCINE--TRNA-LIGASE-RXN | H+ + ATP + GLY-tRNAs + glycine → diphosphate + AMP + Charged-GLY-tRNAs | cytosol | 6.1.1.14 | AT1G29870 or EDD1 or AT3G44740 or AT1G29880 | -
CYSTEINE--TRNA-LIGASE-RXN | H+ + L-cysteine + ATP + CYS-tRNAs → diphosphate + Charged-CYS-tRNAs + AMP | cytosol | 6.1.1.16 | AT5G38830 or AT3G56300 or SYCO ARATH or GQT-1281 | -
LYSINE--TRNA-LIGASE-RXN | H+ + L-lysine + LYS-tRNAs + ATP → diphosphate + Charged-LYS-tRNAs + AMP | cytosol | 6.1.1.6 | OVA5 or ATKRS-1 | -
ALANINE--TRNA-LIGASE-RXN | H+ + ALA-tRNAs + L-alanine + ATP → diphosphate + Charged-ALA-tRNAs + AMP | cytosol | 6.1.1.7 | EMB1030 or ALATS or GQT-1688 | -
SERINE--TRNA-LIGASE-RXN | H+ + L-serine + SER-tRNAs + ATP → diphosphate + AMP + Charged-SER-tRNAs | cytosol | 6.1.1.11 | SRS or AT5G27470 or GQT-2829 or GQT-2828 | -
METHIONINE--TRNA-LIGASE-RXN | H+ + MET-tRNAs + L-methionine + ATP → Charged-MET-tRNAs + diphosphate + AMP | cytosol | 6.1.1.10 | AT4G13780 or GQT-1415 or OVA1 | -
ASPARAGINE--TRNA-LIGASE-RXN | H+ + ASN-tRNAs + ATP + L-asparagine → Charged-ASN-tRNAs + diphosphate + AMP | cytosol | 6.1.1.22 | SYNC3 or SYNC1 or AT1G68420 or GQT-1990 or NS1 or NS2 | -
ARGININE--TRNA-LIGASE-RXN | H+ + ARG-tRNAs + L-arginine + ATP → diphosphate + AMP + Charged-ARG-tRNAs | cytosol | 6.1.1.19 | emb1027 or AT1G66530 | -
LEUCINE--TRNA-LIGASE-RXN | H+ + LEU-tRNAs + ATP + L-leucine → diphosphate + AMP + Charged-LEU-tRNAs | cytosol | 6.1.1.4 | AT1G09620 or EMB2369 | -
TYROSINE--TRNA-LIGASE-RXN | H+ + L-tyrosine + TYR-tRNAs + ATP → diphosphate + Charged-TYR-tRNAs + AMP | cytosol | 6.1.1.1 | GQT-3535 or GQT-3545 or AT1G28350 or AT2G33840 or EMB2768 | -